Cardiolipin Biosynthesis CL(16:1(9Z)/20:3(11Z,14Z,17Z)/14:0/16:0) (SMP0285101)

Organism: Mus musculus
Category: Metabolite Pathway / Metabolic

Summary
Cardiolipin (CL) is an important component of the inner mitochondrial membrane where it constitutes about 20% of the total lipid composition. It is essential for the optimal function of numerous enzymes that are involved in mitochondrial energy metabolism (Wikipedia). Cardiolipin biosynthesis occurs mainly in the mitochondria, but there also exists an alternative synthesis route for CDP-diacylglycerol that takes place in the endoplasmic reticulum. This second route may supplement this pathway. All membrane-localized enzymes are coloured dark green in the image. First, dihydroxyacetone phosphate (or glycerone phosphate) from glycolysis is used by the cytosolic enzyme glycerol-3-phosphate dehydrogenase [NAD(+)] to synthesize sn-glycerol 3-phosphate. Second, the mitochondrial outer membrane enzyme glycerol-3-phosphate acyltransferase esterifies an acyl-group to the sn-1 position of sn-glycerol 3-phosphate to form 1-acyl-sn-glycerol 3-phosphate (lysophosphatidic acid or LPA). Third, the enzyme 1-acyl-sn-glycerol-3-phosphate acyltransferase converts LPA into phosphatidic acid (PA or 1,2-diacyl-sn-glycerol 3-phosphate) by esterifying an acyl-group to the sn-2 position of the glycerol backbone. PA is then transferred to the inner mitochondrial membrane to continue cardiolipin synthesis. Fourth, magnesium-dependent phosphatidate cytidylyltransferase catalyzes the conversion of PA into CDP-diacylglycerol. Fifth, CDP-diacylglycerol--glycerol-3-phosphate 3-phosphatidyltransferase synthesizes phosphatidylglycerophosphate (PGP). Sixth, phosphatidylglycerophosphatase and protein-tyrosine phosphatase dephosphorylates PGP to form phosphatidylglycerol (PG). Last, cardiolipin synthase catalyzes the synthesis of cardiolipin by transferring a phosphatidyl group from a second CDP-diacylglycerol to PG. It requires a divalent metal cation cofactor.

Proteins
Glycerol-3-phosphate dehydrogenase [NAD(+)], cytoplasmic (Gpd1, P13707); Glycerol-3-phosphate dehydrogenase [NAD(+)], cytoplasmic (Gpd1, Q5DTS5); 1-Acyl-sn-glycerol-3-phosphate acyltransferase epsilon (Agpat5, Q9D1E8); 1-acyl-sn-glycerol-3-phosphate acyltransferase epsilon (Agpat5, Q8CGN6); Phosphatidate cytidylyltransferase 2 (Cds2, Q99L43); Phosphatidate cytidylyltransferase 2 (Cds2, Q6NSU1); CDP-diacylglycerol--glycerol-3-phosphate 3-phosphatidyltransferase, mitochondrial (Pgs1, Q8BHF7); CDP-diacylglycerol--glycerol-3-phosphate 3-phosphatidyltransferase, mitochondrial (Pgs1, Q8R4R7); Phosphatidylglycerophosphatase and protein-tyrosine phosphatase 1 (Ptpmt1, Q66GT5); Phosphatidylglycerophosphatase and protein-tyrosine phosphatase 1 (Ptpmt1, Q9D622); Glycerol-3-phosphate acyltransferase; Cardiolipin synthase

Genes in the diagram
Gpam, Crls1

Metabolites
CDP-DG(14:0/16:0); Coenzyme A; Cytidine monophosphate; Cytidine triphosphate; Dihydroxyacetone phosphate; Eicosatrienoyl-CoA; Glycerol 3-phosphate; Hydrogen Ion; LysoPA(16:1(9Z)/0:0); NAD; NADH; PG(16:0/16:0); Phosphate; Pyrophosphate; Water

Reactions among these elements
1. Dihydroxyacetone phosphate + NADH => Glycerol 3-phosphate + NAD; catalyst: Glycerol-3-phosphate dehydrogenase [NAD(+)], cytoplasmic (Gpd1)

References
PMID 3027100, PMID 3755721, PMID 3015943, PMID 1721057, PMID 16682971, PMID 16141072